Selenocompound metabolism - Chryseobacterium sp. Y16C
KEGG pathway chrt00450
Organism: Chryseobacterium sp. Y16C (Prokaryotes > Bacteria > Bacteroidota > Chryseobacterium)
Genes are placed on KEGG's reference pathway by orthology. The organism may not use every step.
Only part of this genome's gene assignments is listed here.
Class: Metabolism > Metabolism of other amino acids

[Reactions]
* Selenate => Adenylyl selenate. ATP + Selenate <=> Diphosphate + Adenylyl selenate (R04929, EC 2.7.7.4). Catalysed by sulfate adenylyltransferase subunit 2: cysD (MKS83_21780).
* Selenohomocysteine => L-Selenomethionine. Selenohomocysteine + 5-Methyltetrahydropteroyltri-L-glutamate <=> L-Selenomethionine + Tetrahydropteroyltri-L-glutamate (R09365, EC 2.1.1.14). Catalysed by 5-methyltetrahydropteroyltriglutamate--homocysteine methyltransferase: metE (MKS83_03675).
* L-Selenomethionine => Selenomethionyl-tRNA(Met). ATP + L-Selenomethionine + tRNA(Met) <=> AMP + Diphosphate + Selenomethionyl-tRNA(Met) (R04773, EC 6.1.1.10). Catalysed by methionyl-tRNA synthetase: metG (MKS83_00075).
